UMP biosynthesis III in Collinsella aerofaciens ATCC 25986
Subsystem of Generated by homology with MetaCyc database (JunGeng/Microbiota-D3), a genome-scale metabolic model of Collinsella aerofaciens ATCC 25986. It holds 6 reactions and 8 genes.

1. dihydroorotase;dihydrooratase, EC 3.5.2.3
   (S)-dihydroorotate + H2O <=> N-carbamoyl-L-aspartate + H+  (system)
   Genes: GXM19_RS03125 [WP_006236125.1]

2. aspartate carbamoyltransferase;aspartate transcarbamylase, EC 2.1.3.2
   carbamoyl phosphate + L-aspartate <=> N-carbamoyl-L-aspartate + H+ + phosphate  (system)
   Genes: GXM19_RS03130 [WP_035138537.1]

3. carbamoyl phosphate synthase;carbamoyl-phosphate synthetase;carbamoyl phosphate synthetase;glutamine-dependent carbamoyl-phosphate synthase;carbamoyl-phosphate synthase (glutamine-hydrolysing), EC 6.3.5.5
   2 ATP + L-glutamine + hydrogencarbonate + H2O => 2 ADP + carbamoyl phosphate + L-glutamate + 2 H+ + phosphate  (system)
   Genes: carB [WP_006235820.1] or carA [WP_006235821.1]

4. orotidine-5'-phosphate decarboxylase;orotidine 5'-phosphate decarboxylase, EC 4.1.1.23
   orotidine 5'-phosphate + H+ => CO2 + UMP  (system)
   Genes: pyrF [WP_006236129.1]

5. dihydroorotate dehydrogenase, EC 1.3.1.14
   (S)-dihydroorotate + NAD+ => NADH + orotate + H+  (system)
   Genes: GXM19_RS03120 [WP_006236127.1] or WP_022094721.1

6. orotate phosphoribosyltransferase, EC 2.4.2.10
   orotidine 5'-phosphate + diphosphate <=> orotate + 5-phospho-alpha-D-ribose 1-diphosphate  (system)
   Genes: pyrE [WP_006236284.1]